One subsystem of Geobacter sulfurreducens PCA SEED model (ModelSEED/ProjectNotebooks), a genome-scale metabolic model of Geobacter sulfurreducens PCA: 3 reactions and 3 genes.

- Maltose <=> TRHL in the cytosol. Maltose alpha-D-glucosylmutase (EC 5.4.99.16), encoded by peg.2346.
- UDP-glucose + D-glucose-6-phosphate <=> UDP + Trehalose 6-phosphate in the cytosol. UDPglucose:D-glucose-6-phosphate 1-alpha-D-glucosyltransferase (EC 2.4.1.15), encoded by peg.2323.
- H2O + Trehalose 6-phosphate => Phosphate + H+ + TRHL in the cytosol. Trehalose-6-phosphate phosphohydrolase (EC 3.1.3.12), encoded by peg.2322.

Subsystem: Trehalose Biosynthesis